# De Novo Triacylglycerol Biosynthesis TG(20:3(5Z,8Z,11Z)/16:0/20:4(5Z,8Z,11Z,14Z)) (PW173596)

Organism: Rattus norvegicus
Category: Metabolic
Propagated by homology from PW023904

## Description
A triglyceride (TG, triacylglycerol, TAG, or triacylglyceride) is an ester derived from glycerol and three fatty acids. Triglycerides are the main constituents of body fat in humans and other animals, as well as vegetable fat. They are also present in the blood to enable the bidirectional transference of adipose fat and blood glucose from the liver, and are a major component of human skin oils. (Wikipedia) De novo biosynthesis of triglycerides is also known as the phosphatidic acid pathway, and it is mainly associated with the liver and adipose tissue. All membrane-localized enzymes are coloured dark green in the image. First, dihydroxyacetone phosphate (or glycerone phosphate) from glycolysis is used by the cytosolic enzyme glycerol-3-phosphate dehydrogenase [NAD(+)] to synthesize sn-glycerol 3-phosphate. Second, the mitochondrial outer membrane enzyme glycerol-3-phosphate acyltransferase esterifies an acyl-group to the sn-1 position of sn-glycerol 3-phosphate to form 1-acyl-sn-glycerol 3-phosphate (lysophosphatidic acid or LPA). The next three steps are localized to the endoplasmic reticulum membrane. The enzyme 1-acyl-sn-glycerol-3-phosphate acyltransferase converts LPA into phosphatidic acid (1,2-diacyl-sn-glycerol 3-phosphate) by esterifying an acyl-group to the sn-2 position of the glycerol backbone. Next, magnesium-dependent phosphatidate phosphatase catalyzes the conversion of phosphatidic acid into diacylglycerol. Last, the enzyme diacylglycerol O-acyltransferase synthesizes triacylglycerol from diacylglycerol and a fatty acyl-CoA.

## Reactions among these elements
1. PA(20:3(5Z,8Z,11Z)/16:0) + Water => DG(20:3(5Z,8Z,11Z)/16:0/0:0) + Phosphate; catalysed by Phosphatidate phosphatase
2. DG(20:3(5Z,8Z,11Z)/16:0/0:0) + Arachidonyl-CoA => TG(20:3(5Z,8Z,11Z)/16:0/20:4(5Z,8Z,11Z,14Z)) + Coenzyme A; catalysed by Diacylglycerol O-acyltransferase
3. Dihydroxyacetone phosphate + NADH => Glycerol 3-phosphate + NAD; catalysed by Glycerol-3-phosphate dehydrogenase [NAD(+)], cytoplasmic
4. Meadoyl-CoA + Glycerol 3-phosphate => Coenzyme A + LysoPA(20:3(5Z,8Z,11Z)/0:0); catalysed by Glycerol-3-phosphate acyltransferase (Gpat2)

## Proteins
Glycerol-3-phosphate dehydrogenase [NAD(+)], cytoplasmic (Gpd1, Q5I0F4)

## Metabolites
Arachidonyl-CoA; Coenzyme A; DG(20:3(5Z,8Z,11Z)/16:0/0:0); Dihydroxyacetone phosphate; Glycerol 3-phosphate; Hydrogen Ion; LysoPA(20:3(5Z,8Z,11Z)/0:0); Meadoyl-CoA; NAD; NADH; PA(20:3(5Z,8Z,11Z)/16:0); Phosphate; TG(20:3(5Z,8Z,11Z)/16:0/20:4(5Z,8Z,11Z,14Z)); Water